Carbohydrates and related molecules in an organism or community that the file does not name
Subsystem of SRR9206505.asm1 (Gibbons-Lab/2021_microbiome_course_data), a genome-scale metabolic model of an organism or community that the file does not name. It holds 11 reactions and 9 genes.
The model file names no subsystems; reactions are grouped by the subsystem or pathway that their identifiers have in BiGG, VMH, KEGG or MetaCyc, so a group may be only a fragment of its pathway.

1. Aldehyde dehydrogenase  aminoacetaldehyde  NAD (ALDD31_1)
   Aminoacetaldehyde C2H5NO + H2O + NAD+ => Glycine + 2 H+ + NADH  (cytosol)

2. Arabinose reductase (ARABRr), EC 1.1.1.2, 1.1.1.21
   L-Arabinose + H+ + NADPH <=> L Arabinitol + NADP+  (cytosol)
   Genes: k141_54_57

3. Galactarate dehydratase (GALCTD_1), EC 4.2.1.42
   D Galactarate => 5 Dehydro 4 deoxy D glucarate + H2O  (cytosol)
   Genes: k141_8_39

4. 5 dehydro 4 deoxyglucarate dehydratase (D4DGCD)
   5 Dehydro 4 deoxy D glucarate + H+ => 2 5 Dioxopentanoate + CO2 + H2O  (cytosol)

5. Glyoxalate carboligase (GLXCBL), EC 4.1.1.47
   2 Glyoxylate + H+ => 2 Hydroxy 3 oxopropanoate + CO2  (cytosol)
   Genes: k141_34_13

6. 2 hydroxy 3 oxopropionate reductase  NAD (HOXPRx), EC 1.1.1.60
   (R)-Glycerate + NAD+ <=> 2 Hydroxy 3 oxopropanoate + H+ + NADH  (cytosol)

7. Gluconokinase (GNKr), EC 2.7.1.12
   ATP + D Gluconate <=> 6-Phospho-D-gluconate + ADP + H+  (cytosol)
   Genes: k141_30_9

8. Inositol catabolic reactions  lumped (INSCR)
   2-Inosose + ATP => ADP + Dihydroxyacetone phosphate + 2 H+ + Malonate semialdehyde  (cytosol)
   Genes: k141_34_13 and k141_58_348 and k141_73_38

9. Alpha N arabinofuranosidase (LAAF)
   Alpha L Arabinan + 3 H2O => 3 L-Arabinose  (extracellular space)
   Genes: k141_17_13

10. B phosphoglucomutase (PGMT_B), EC 5.4.2.6
   Beta D glucose 6 phosphate <=> Beta D Glucose 1 phosphate  (cytosol)
   Genes: k141_65_279

11. Succinate dehydrogenase (SUCD5_BS)
   FADH2 [cytosol] + 2 H+ [extracellular space] + Menaquinone 7 [cytosol] => FAD [cytosol] + 2 H+ [cytosol] + Menaquinol 7 [cytosol]
   Genes: k141_58_123